SRR22360824_bin.10 (ParkinsonLab/Chicken_microbiome): genome-scale metabolic model of an organism or community that the file does not name
File Galloscillospira_A_stercoripullorum_corn_gapFilled_adapted.xml in the GitHub repository ParkinsonLab/Chicken_microbiome.
SRR22360824_bin.10_corn_absorbed_2fibre_gapFilled

The model has 990 reactions, 967 metabolites and 187 genes. Metabolites by compartment: cytosol 836, extracellular space 125, periplasm 6.

Subsystems (reactions, genes):
- Reactions with no subsystem: 361, 42
- Exchange and demand reactions: 127, 0
- oleate beta-oxidation: 56, 8
- platensimycin biosynthesis: 49, 8
- fatty acid beta-oxidation I: 48, 7
- benzoyl-CoA biosynthesis: 48, 7
- fatty acid salvage: 48, 7
- ethanol degradation II: 45, 2
- aromatic biogenic amine degradation (bacteria): 43, 2
- androstenedione degradation: 38, 6
- cholesterol degradation to androstenedione I (cholesterol oxidase): 38, 6
- cholesterol degradation to androstenedione II (cholesterol dehydrogenase): 38, 6
- androstenedione degradation II (anaerobic): 38, 6
- pyruvate fermentation to hexanol (engineered): 34, 5
- heterolactic fermentation: 33, 6
- glycolysis I (from glucose 6-phosphate): 31, 6
- tunicamycin biosynthesis: 30, 2
- phenylacetate degradation I (aerobic): 30, 5
- benzoyl-CoA degradation I (aerobic): 30, 5
- adipate biosynthesis: 30, 5
- adipate degradation: 30, 5
- pyrimidine deoxyribonucleotides de novo biosynthesis I: 29, 3
- pyrimidine deoxyribonucleotides de novo biosynthesis II: 29, 3
- methyl ketone biosynthesis (engineered): 29, 1
- glycolysis III (from glucose): 28, 5
- pyrimidine deoxyribonucleotides de novo biosynthesis III: 27, 2
- glycolysis II (from fructose 6-phosphate): 27, 4
- inosine 5'-phosphate degradation: 26, 3
- guanosine nucleotides degradation III: 26, 3
- adenosine nucleotides degradation II: 26, 3
- L-isoleucine degradation I: 26, 9
- L-glutamate degradation V (via hydroxyglutarate): 25, 6
- glutaryl-CoA degradation: 25, 6
- pyruvate fermentation to butanol I: 25, 6
- pyruvate fermentation to butanol II (engineered): 25, 6
- octane oxidation: 25, 1
- hypotaurine degradation: 25, 1
- limonene degradation IV (anaerobic): 25, 1
- pyruvate fermentation to butanoate: 24, 5
- L-tryptophan degradation V (side chain pathway): 22, 2
- (R)- and (S)-3-hydroxybutanoate biosynthesis (engineered): 21, 4
- 2-methylpropene degradation: 21, 4
- methyl tert-butyl ether degradation: 21, 4
- pyruvate fermentation to isobutanol (engineered): 21, 2
- 1,3-propanediol biosynthesis (engineered): 21, 5
- L-valine degradation II: 20, 2
- guanine and guanosine salvage II: 19, 3
- ethanol degradation I: 19, 2
- acetylene degradation: 19, 2
- ethanolamine utilization: 19, 2
- pyruvate fermentation to ethanol I: 19, 2
- pyruvate fermentation to ethanol III: 19, 2
- ethylbenzene degradation (anaerobic): 19, 6
- 4-ethylphenol degradation (anaerobic): 19, 6
- sitosterol degradation to androstenedione: 19, 6
- 4-oxopentanoate degradation: 19, 6
- adenine and adenosine salvage III: 18, 4
- guanine and guanosine salvage: 18, 4
- (S)-propane-1,2-diol degradation: 18, 2
- formaldehyde assimilation II (assimilatory RuMP Cycle): 18, 3
- phenylethylamine degradation I: 18, 1
- L-tryptophan degradation VI (via tryptamine): 18, 1
- TYR-DEG-4HPAC: 18, 1
- NAD salvage pathway III (to nicotinamide riboside): 17, 2
- UTP and CTP de novo biosynthesis: 17, 3
- UTP and CTP dephosphorylation I: 17, 2
- pyruvate fermentation to ethanol II: 17, 1
- 3-methylbutanol biosynthesis (engineered): 17, 1
- butanol and isobutanol biosynthesis (engineered): 17, 1
- alpha-tomatine degradation: 15, 2
- pyrimidine deoxyribonucleotides dephosphorylation: 15, 1
- adenine and adenosine salvage I: 15, 3
- PWY-8440: 15, 3
- CMP phosphorylation: 14, 2
- pyrimidine deoxyribonucleotides biosynthesis from CTP: 14, 2
- guanosine ribonucleotides de novo biosynthesis: 14, 2
- purine deoxyribonucleosides salvage: 14, 2
- Bifidobacterium shunt: 14, 4
- BIFIDOSHUNT2: 14, 4
- PEPTIDOGLYCANSYN-PWY2: 14, 9
- pyrimidine deoxyribonucleotide phosphorylation: 13, 2
- purine ribonucleosides degradation: 13, 3
- xanthine and xanthosine salvage: 13, 4
- ppGpp biosynthesis: 12, 1
- adenosine deoxyribonucleotides de novo biosynthesis II: 12, 1
- guanosine deoxyribonucleotides de novo biosynthesis II: 12, 1
- guanosine deoxyribonucleotides de novo biosynthesis I: 12, 1
- adenosine deoxyribonucleotides de novo biosynthesis: 12, 1
- muropeptide degradation: 12, 1
- salinosporamide A biosynthesis: 12, 3
- starch biosynthesis: 11, 4
- mandelate degradation I: 11, 1
- adenine and adenosine salvage V: 11, 2
- fluoroacetate and fluorothreonine biosynthesis: 11, 2
- purine deoxyribonucleosides degradation I: 11, 2
- adenine salvage: 10, 3
- 2-hydroxypenta-2,4-dienoate degradation: 10, 3
- UDP-N-acetylmuramoyl-pentapeptide biosynthesis II (lysine-containing): 10, 7
- UDP-N-acetylmuramoyl-pentapeptide biosynthesis I (meso-diaminopimelate containing): 10, 7
- m-cresol degradation: 10, 2
- 2,5-xylenol and 3,5-xylenol degradation: 10, 2
- gluconeogenesis I: 9, 4
- L-isoleucine biosynthesis I (from threonine): 9, 3
- UDP-N-acetyl-D-glucosamine biosynthesis I: 9, 4
- L-phenylalanine degradation VI (Stickland reaction): 9, 3
- sucrose degradation II (sucrose synthase): 9, 3
- sucrose degradation IV (sucrose phosphorylase): 9, 3
- glycogen degradation I: 9, 2
- glycogen degradation II: 9, 2
- Entner-Doudoroff pathway III (semi-phosphorylative): 8, 1
- D-galactose degradation I (Leloir pathway): 8, 2
- peptidoglycan recycling I: 8, 4
- UDP-N-acetylmuramoyl-pentapeptide biosynthesis III (meso-diaminopimelate containing): 8, 5
- L-tyrosine degradation V (Stickland reaction): 8, 3
- PWY-8017-2: 8, 3
- L-valine degradation I: 8, 3
- 1,3-dimethylbenzene degradation to 3-methylbenzoate: 8, 2
- 1,4-dimethylbenzene degradation to 4-methylbenzoate: 8, 2
- 3-chlorotoluene degradation II: 8, 2
- toluene degradation to benzoate: 8, 2
- beta-D-glucuronide and D-glucuronate degradation: 8, 2
- BAI-PWY: 8, 3
- L-aspartate degradation I: 7, 1
- L-aspartate biosynthesis: 7, 1
- L-glutamate degradation II: 7, 1
- sulfolactate degradation III: 7, 1
- (R)-cysteate degradation: 7, 1
- TCA cycle VIII (Chlamydia): 7, 1
- glucosylglycerol biosynthesis: 7, 2
- glycogen biosynthesis I (from ADP-D-Glucose): 7, 2
- L-isoleucine biosynthesis II: 7, 2
- L-isoleucine biosynthesis III: 7, 2
- L-isoleucine biosynthesis IV: 7, 2
- L-valine biosynthesis: 7, 2
- L-histidine biosynthesis: 7, 5
- (aminomethyl)phosphonate degradation: 6, 2
- glyphosate degradation III: 6, 2
- NAD phosphorylation and transhydrogenation: 6, 1
- PWY-8148: 6, 1
- NAD phosphorylation and dephosphorylation: 6, 1
- adenine and adenosine salvage II: 6, 2
- L-isoleucine biosynthesis V: 6, 1
- N10-formyl-tetrahydrofolate biosynthesis: 6, 3
- D-phenylglycine degradation: 6, 1
- 4-chloronitrobenzene degradation: 6, 1
- toluene degradation II (aerobic) (via 4-methylcatechol): 6, 1
- bile acid 7alpha-dehydroxylation: 6, 2
- bile acid 7beta-dehydroxylation: 6, 2
- adenosine ribonucleotides de novo biosynthesis: 5, 3
- 2'-deoxy-alpha-D-ribose 1-phosphate degradation: 5, 3
- reductive glycine pathway of autotrophic CO2 fixation: 5, 1
- ethylmalonyl-CoA pathway: 5, 5
- PWY-8425: 5, 5
- Calvin-Benson-Bassham cycle: 5, 2
- GDP-mannose biosynthesis: 5, 3
- L-cysteine biosynthesis I: 5, 1
- dTDP-L-rhamnose biosynthesis: 5, 1
- glucose and glucose-1-phosphate degradation: 5, 1
- GDP-glucose biosynthesis: 5, 1
- streptomycin biosynthesis: 5, 1
- UDP-alpha-D-glucose biosynthesis I: 5, 1
- glycogen biosynthesis III (from alpha-maltose 1-phosphate): 5, 1
- CDP-6-deoxy-D-gulose biosynthesis: 5, 1
- succinate fermentation to butanoate: 5, 4
- L-threonine degradation III (to methylglyoxal): 5, 2
- peptidoglycan maturation (meso-diaminopimelate containing): 5, 1
- L-threonine degradation IV: 4, 2
- mycolyl-arabinogalactan-peptidoglycan complex biosynthesis: 4, 2
- L-phenylalanine biosynthesis I: 4, 2
- pentose phosphate pathway (non-oxidative branch) II: 4, 2
- sucrose degradation III (sucrose invertase): 4, 2
- 1,5-anhydrofructose degradation: 4, 2
- sucrose biosynthesis III: 4, 2
- formaldehyde oxidation I: 4, 2
- folate transformations I: 4, 2
- L-leucine degradation I: 4, 2
- anteiso-branched-chain fatty acid biosynthesis: 4, 2
- odd iso-branched-chain fatty acid biosynthesis: 4, 2
- even iso-branched-chain fatty acid biosynthesis: 4, 2
- beta-alanine biosynthesis II: 4, 1
- gallate degradation III (anaerobic): 4, 2
- D-galacturonate degradation I: 4, 1
- pectin degradation II: 4, 1
- ethylene glycol degradation: 4, 1
- L-lactaldehyde degradation (anaerobic): 4, 1
- FUCDEGRA-NP: 4, 1
- bile acids deconjugation: 4, 1
- iso-bile acids biosynthesis I: 4, 1
- bile acids 3-O-epimerization: 4, 1
- methylerythritol phosphate pathway I: 4, 4
- methylerythritol phosphate pathway II: 4, 4
- tRNA charging: 4, 4
- superoxide radicals degradation: 3, 1
- PWY2: 3, 1
- NAD salvage pathway II (PNC IV cycle): 3, 2
- S-adenosyl-L-methionine cycle II: 3, 2
- S-adenosyl-L-methionine salvage I: 3, 2
- PWY-6151-GS: 3, 2
- L-threonine degradation I: 3, 2
- purine nucleobases degradation II (anaerobic): 3, 2
- 2-deoxy-D-ribose degradation I: 3, 2
- acetate conversion to acetyl-CoA: 3, 0
- cis-genanyl-CoA degradation: 3, 0
- PWY-8328: 3, 0
- L-lysine fermentation to acetate and butanoate: 3, 5
- mevalonate pathway II (archaea): 3, 5
- isoprene biosynthesis II (engineered): 3, 5
- 2-deoxy-D-ribose degradation II: 3, 5
- mevalonate pathway I: 3, 5
- L-proline biosynthesis I: 3, 2
- UDP-alpha-D-galactose biosynthesis: 3, 1
- UDP-N-acetyl-alpha-D-mannosaminouronate biosynthesis: 3, 1
- poly(ribitol phosphate) wall teichoic acid biosynthesis I (B. subtilis): 3, 1
- poly(ribitol phosphate) wall teichoic acid biosynthesis II (S. aureus): 3, 1
- poly(3-O-beta-D-glucopyranosyl-N-acetylgalactosamine 1-phosphate) wall teichoic acid biosynthesis: 3, 1
- Salmonella enterica serotype O:54 O antigen biosynthesis: 3, 1
- Escherichia coli serotype O:85/Salmonella enterica serotype O:17 O antigen biosynthesis: 3, 1
- Escherichia coli serotype O:1B/Salmonella enterica serotype O:42 O antigen biosynthesis: 3, 1
- poly(glycerol phosphate) wall teichoic acid biosynthesis: 3, 1
- L-lysine biosynthesis VI: 3, 3
- L-phenylalanine degradation II (anaerobic): 3, 1
- L-tyrosine degradation I: 3, 2
- L-tyrosine biosynthesis I: 3, 2
- CMP-legionaminate biosynthesis I: 3, 1
- L-methionine biosynthesis I: 3, 2
- L-alanine biosynthesis I: 3, 1
- L-leucine biosynthesis: 3, 1
- L-leucine degradation IV (Stickland reaction): 3, 1
- L-valine degradation III (oxidative Stickland reaction): 3, 1
- PWY-8184: 3, 1
- L-leucine degradation V (oxidative Stickland reaction): 3, 1
- 4-aminobutanoate degradation V: 3, 2
- L-tyrosine biosynthesis II: 3, 2
- L-phenylalanine biosynthesis II: 3, 2
- L-tyrosine biosynthesis III: 3, 2
- pyrimidine deoxyribonucleosides degradation: 3, 2
- chitin derivatives degradation: 3, 2
- N-acetyl-D-galactosamine degradation: 3, 3
- D-galactosamine and N-acetyl-D-galactosamine degradation: 3, 3
- cyanide degradation: 3, 1
- phosphopantothenate biosynthesis I: 3, 1
- coenzyme A biosynthesis I (prokaryotic): 3, 1
- crotonyl-CoA/ethylmalonyl-CoA/hydroxybutyryl-CoA cycle (engineered): 3, 3
- thiazole component of thiamine diphosphate biosynthesis II: 3, 2
- thiazole component of thiamine diphosphate biosynthesis I: 3, 2
- THIAZOLE-SYN-GS1: 3, 2
- NAD salvage pathway I (PNC VI cycle): 2, 1
- polyphosphate metabolism: 2, 1
- ARGDEGRAD-PWY2: 2, 1
- L-methionine degradation I (to L-homocysteine): 2, 1
- S-adenosyl-L-methionine biosynthesis: 2, 1
- 2-aminoethylphosphonate degradation I: 2, 1
- triethylamine degradation: 2, 1
- sulfoacetaldehyde degradation IV: 2, 1
- acetoacetate degradation (to acetyl CoA): 2, 4
- polyhydroxybutanoate biosynthesis: 2, 4
- pyruvate fermentation to acetone: 2, 4
- isopropanol biosynthesis (engineered): 2, 4
- L-arabinose degradation III: 2, 2
- TCA cycle VII (acetate-producers): 2, 2
- L-lysine biosynthesis I: 2, 2
- L-lysine biosynthesis II: 2, 2
- UTP and CTP dephosphorylation II: 2, 1
- L-tyrosine degradation II: 2, 1
- 4-hydroxyphenylpyruvate biosynthesis: 2, 1
- L-tyrosine degradation IV (to 4-methylphenol): 2, 1
- indole-3-acetate biosynthesis VI (bacteria): 2, 1
- L-tryptophan degradation IV (via indole-3-lactate): 2, 1
- glycine biosynthesis IV: 2, 1
- CDP-diacylglycerol biosynthesis II: 2, 1
- CDP-diacylglycerol biosynthesis I: 2, 1
- CDP-diacylglycerol biosynthesis III: 2, 1
- putrescine degradation I: 2, 1
- L-lysine degradation I: 2, 1
- putrescine degradation IV: 2, 1
- putrescine degradation V: 2, 1
- L-lysine degradation X: 2, 1
- inosine-5'-phosphate biosynthesis I: 2, 1
- IMPSYN-HIGH-HCO3: 2, 1
- reductive acetyl coenzyme A pathway I (homoacetogenic bacteria): 2, 1
- formate assimilation into 5,10-methylenetetrahydrofolate: 2, 1
- formaldehyde oxidation VII (THF pathway): 2, 1
- LWP-GS: 2, 1
- 4-hydroxymandelate degradation: 2, 1
- 4-nitrotoluene degradation I: 2, 2
- p-cymene degradation to p-cumate: 2, 2
- (-)-dehydrodiconiferyl alcohol degradation: 2, 2
- pentose phosphate pathway (non-oxidative branch): 2, 1
- pentose phosphate pathway (partial): 2, 1
- 2-deoxy-D-glucose 6-phosphate degradation: 2, 1
- trans, trans-farnesyl diphosphate biosynthesis: 2, 2
- bisabolene biosynthesis (engineered): 2, 2
- chorismate biosynthesis from 3-dehydroquinate: 2, 2
- 3-dehydroquinate biosynthesis I: 2, 2
- N-acetylglucosamine degradation I: 2, 1
- fructose degradation: 2, 2
- pyrimidine deoxyribonucleosides salvage: 2, 1
- glycerol degradation III: 2, 2
- ISOBILE-BIOSYN: 2, 1
- L-asparagine biosynthesis III (tRNA-dependent): 2, 1
- L-alanine biosynthesis III: 2, 1
- molybdopterin biosynthesis: 2, 1
- [2Fe-2S] iron-sulfur cluster biosynthesis: 2, 1
- tRNA-uridine 2-thiolation and selenation (bacteria): 2, 1
- bis(guanylyl molybdopterin) cofactor sulfurylation: 2, 1
- cytidylyl molybdenum cofactor sulfurylation: 2, 1
- methylgallate degradation: 1, 1
- protocatechuate degradation I (meta-cleavage pathway): 1, 1
- L-carnitine degradation III: 1, 1
- L-malate degradation II: 1, 1
- glycine betaine degradation I: 1, 1
- glycine betaine degradation III: 1, 1
- L-serine degradation: 1, 1
- trans-4-hydroxy-L-proline degradation II: 1, 1
- D-galacturonate degradation II: 1, 1
- D-galactarate degradation II: 1, 1
- D-glucarate degradation II: 1, 1
- D-glucuronate degradation II: 1, 1
- L-lyxonate degradation: 1, 1
- D-xylose degradation V: 1, 1
- glyoxylate cycle: 1, 1
- TCA cycle IV (2-oxoglutarate decarboxylase): 1, 1
- partial TCA cycle (obligate autotrophs): 1, 1
- methylaspartate cycle: 1, 1
- TCA cycle V (2-oxoglutarate synthase): 1, 1
- TCA cycle VI (Helicobacter): 1, 1
- TCA cycle I (prokaryotic): 1, 1
- glycine biosynthesis III: 1, 1
- L-alanine degradation I: 1, 3
- ansatrienin biosynthesis: 1, 3
- PWY-8072: 1, 3
- UDP-N-acetyl-D-galactosamine biosynthesis I: 1, 1
- teichuronic acid biosynthesis (B. subtilis 168): 1, 1
- L-homoserine biosynthesis: 1, 1
- ectoine biosynthesis: 1, 1
- L-lysine biosynthesis III: 1, 1
- spermidine biosynthesis II: 1, 1
- norspermidine biosynthesis: 1, 1
- grixazone biosynthesis: 1, 1
- L-methionine biosynthesis IV: 1, 1
- dipicolinate biosynthesis: 1, 1
- cremeomycin biosynthesis: 1, 1
- PWY-6559-2: 1, 1
- THRBIOSYN-GS: 1, 1
- L-asparagine degradation I: 1, 1
- PWY-8402: 1, 1
- L-homophenylalanine biosynthesis: 1, 1
- 3-oxoadipate degradation: 1, 4
- 4-methylcatechol degradation (ortho cleavage): 1, 4
- glycerol degradation I: 1, 1
- L-cysteine degradation III: 1, 1
- Dummy subsystem: 1, 1
- UMP biosynthesis I: 1, 1
- UMP biosynthesis II: 1, 1
- UMP biosynthesis III: 1, 1
- pyrimidine nucleobases salvage I: 1, 1
- methylglyoxal degradation III: 1, 1
- L-glutamate degradation XI (reductive Stickland reaction): 1, 1
- AC-BUT-COATRANS: 1, 1
- PHLOROGLUCINOL-DEG-PWY: 1, 1
- aminopropanol phosphate biosynthesis II: 1, 1
- L-threonine degradation II: 1, 1
- UDP-beta-L-arabinose biosynthesis I (from UDP-alpha-D-xylose): 1, 1
- 4-deoxy-L-threo-hex-4-enopyranuronate degradation: 1, 1
- 3,6-anhydro-alpha-L-galactopyranose degradation: 1, 1
- purine nucleobases degradation I (anaerobic): 1, 1
- tetrahydrofolate salvage from 5,10-methenyltetrahydrofolate: 1, 1
- geranyl diphosphate biosynthesis: 1, 1
- mono-trans, poly-cis decaprenyl phosphate biosynthesis: 1, 1
- L-glutamate degradation IX (via 4-aminobutanoate): 1, 1
- taurine biosynthesis I: 1, 1
- bacilysin biosynthesis: 1, 1
- beta-(1,4)-mannan degradation: 1, 1
- beta-1,4-D-mannosyl-N-acetyl-D-glucosamine degradation: 1, 1
- L-lysine biosynthesis V: 1, 1
- L-lysine degradation V: 1, 1
- geranylgeranyl diphosphate biosynthesis: 1, 1
- L-arabinose degradation V: 1, 1
- D-galactonate degradation: 1, 1
- galactitol degradation: 1, 2
- lactose and galactose degradation I: 1, 2
- L-arginine biosynthesis II (acetyl cycle): 1, 1
- L-ornithine biosynthesis I: 1, 1
- L-arginine biosynthesis III (via N-acetyl-L-citrulline): 1, 1
- chondroitin sulfate degradation I (bacterial): 1, 1
- pyridoxal 5'-phosphate biosynthesis I: 1, 1
- PYR-TO-BUT-NADPH: 1, 0
- arsenate detoxification III (mycothiol): 1, 3
- arsenate detoxification II: 1, 3
- roxarsone degradation I: 1, 3
- arsenate detoxification I: 1, 3
- L-homocysteine biosynthesis: 1, 1
- S-methyl-5-thio-alpha-D-ribose 1-phosphate degradation II: 1, 1
- S-methyl-5-thio-alpha-D-ribose 1-phosphate degradation III: 1, 1
- acyl-[acyl-carrier protein] thioesterase pathway: 1, 1
- palmitoleate biosynthesis II (plants and bacteria): 1, 1
- palmitate biosynthesis II (type II fatty acid synthase): 1, 1
- cis-vaccenate biosynthesis: 1, 1
- stearate biosynthesis II (bacteria and plants): 1, 1
- palmitate biosynthesis I (type I fatty acid synthase): 1, 1
- palmitoleate biosynthesis I (from (5Z)-dodec-5-enoate): 1, 1
- bacterial bioluminescence: 1, 1
- mycobacterial sulfolipid biosynthesis: 1, 1
- PWY-8279: 1, 1
- stearate biosynthesis IV: 1, 1
- D-galactarate degradation I: 1, 1
- D-glucarate degradation I: 1, 1
- glycolate and glyoxylate degradation I: 1, 1
- 2-O-alpha-mannosyl-D-glycerate degradation: 1, 1
- formaldehyde assimilation I (serine pathway): 1, 1
- photorespiration II: 1, 1
- L-malate degradation I: 1, 1
- L-arginine degradation IX (arginine:pyruvate transaminase pathway): 1, 1
- acetate formation from acetyl-CoA (succinate): 1, 1
- NADP-RED-FD-NADH: 1, 1

Biomass reaction Bacterial Gram-positive biomass reaction: 36.5026 H2O + 0.00516549 NAD + 41.3099 ATP + 0.00516549 NADP + 0.0434226 UTP + 0.00516549 FAD + 0.131709 L-Methionine + 0.00516549 S-Adenosyl-L-methionine + 0.25153 L-Serine + 0.00516549 CoA + 0.302882 L-Glutamate + 0.0652348 GTP + 0.172125 L-Aspartate + 0.31049 L-Alanine + 0.475007 Glycine + 0.172125 L-Asparagine + 0.00729432 Sulfate + 0.0401911 CTP + 0.302882 L-Glutamine + 0.0632392 L-Tryptophan + 0.204458 L-Phenylalanine + 0.128856 L-Tyrosine + 0.21682 L-Threonine + 0.0660921 L-Cysteine + 0.00516549 5-Methyltetrahydrofolate + 0.00516549 Tetrahydrofolate + 0.403209 L-Leucine + 0.0142772 dATP + 0.0950965 L-Histidine + 0.357087 L-Valine + 0.00516549 10-Formyltetrahydrofolate + 0.02779 dGTP + 0.0142772 TTP + 0.313819 L-Isoleucine + 0.02779 dCTP + 0.375631 L-Lysine + 0.00516549 Heme + 0.00729432 Zn2+ + 0.224428 L-Arginine + 0.186865 L-Proline + 0.00729432 Co2+ + 0.00729432 fe3 + 0.00729432 Ca2+ + 0.00729432 Cu2+ + 0.00729432 Fe2+ + 0.00729432 K+ + 0.00516549 ACP + 0.00729432 Cl- + 0.00729432 Mg + 0.00729432 Mn2+ + 0.00516549 GSH + 0.00516549 TPP + 0.00516549 Putrescine + 0.00516549 Spermidine + 0.00516549 Pyridoxal phosphate + 0.00516549 Riboflavin + 0.00516549 Calomide + 0.00516549 Siroheme + 0.00868944 Phosphatidylglycerol dioctadecanoyl + 0.00868944 Stearoylcardiolipin (B. subtilis) + 0.00868944 Diisoheptadecanoylphosphatidylglycerol + 0.00868944 Isoheptadecanoylcardiolipin (B. subtilis) + 0.00868944 Dianteisoheptadecanoylphosphatidylglycerol + 0.00868944 Anteisoheptadecanoylcardiolipin (B. subtilis) + 0.00868944 phosphatidylethanolamine dioctadecanoyl + 0.00868944 Dianteisoheptadecanoylphosphatidylethanolamine + 0.00868944 Diisoheptadecanoylphosphatidylethanolamine + 0.00189231 Bactoprenyl diphosphate + 0.00189231 tcam + 0.00189231 Peptidoglycan polymer (n subunits) + 0.00189231 glycerol teichoic acid (n=45), linked, unsubstituted + 0.00189231 glycerol teichoic acid (n=45), linked, D-ala substituted + 0.00189231 glycerol teichoic acid (n=45), linked, glucose substituted + 0.00189231 Stearoyllipoteichoic acid (n=24), linked, unsubstituted + 0.00189231 Isoheptadecanoyllipoteichoic acid (n=24), linked, unsubstituted + 0.00189231 Anteisoheptadecanoyllipoteichoic acid (n=24), linked, unsubstituted + 0.00189231 Stearoyllipoteichoic acid (n=24), linked, glucose substituted + 0.00189231 Isoheptadecanoyllipoteichoic acid (n=24), linked, glucose substituted + 0.00189231 Anteisoheptadecanoyllipoteichoic acid (n=24), linked, glucose substituted + 0.00189231 Stearoyllipoteichoic acid (n=24), linked, N-acetyl-D-glucosamine + 0.00189231 Isoheptadecanoyllipoteichoic acid (n=24), linked, N-acetyl-D-glucosamine + 0.00189231 Anteisoheptadecanoyllipoteichoic acid (n=24), linked, N-acetyl-D-glucosamine + 0.00189231 Stearoyllipoteichoic acid (n=24), linked, D-alanine substituted + 0.00189231 Isoheptadecanoyllipoteichoic acid (n=24), linked, D-alanine substituted + 0.00189231 Anteisoheptadecanoyllipoteichoic acid (n=24), linked, D-alanine substituted => 0.285898 PPi + 41.2497 Phosphate + 41.257 H+ + 41.257 ADP + 0.00516549 apo-ACP + 0.00516549 Dimethylbenzimidazole + 0.00516549 Cobinamide + 0.00756924 Peptidoglycan polymer (n-1 subunits) + Biomass